553199.9 (emmamglass/Bacterial_Pathogens_GENRE_Database): Starch and sucrose metabolism
Organism: Cutibacterium acnes SK137
23 reactions and 33 genes.
The model file names no subsystems; reactions are grouped by the subsystem or pathway that their identifiers have in BiGG, VMH, KEGG or MetaCyc, so a group may be only a fragment of its pathway.
The model names genes by KEGG entries, such as psm:PSM_A0957. These are probably homologs, not this organism's own genes.

reaction | equation | compartment | EC | gene rule | PMID
beta-D-Glucose 1-phosphate 1,6-phosphomutase | beta-D-Glucose 1-phosphate <-> beta-D-Glucose 6-phosphate | cytosol | 5.4.2.6 | psm:PSM_A0957 | -
Adenosine Diphosphate Glucose Pyrophosphorylase | Glucose-1-phosphate + ATP -> ADPglucose + PPi | cytosol | 2.7.7.27 | pak:HMPREF0675_3707 | -
Cyclomaltodextrin dextrin-hydrolase (decyclizing) | Cyclomaltodextrin + H2O <-> Maltodextrin | cytosol | 3.2.1.54 | pak:HMPREF0675_3653 | -
D-xylose xylohydrolase | H2O -> beta-D-Xylose | cytosol | 3.2.1.37 | hol:HORIV_58920 | -
Protein-N(pai)-phosphohistidine:sugar N(pai)-phosphotransferase | Maltose + Protein N-pros-phosphohistidine <-> maltose-6-phosphate + Protein histidine | cytosol | 2.7.1.69 | pac:PPA0679 or pak:HMPREF0675_3339 | -
rxn11965 | TRHL + Protein N-pros-phosphohistidine <-> Trehalose 6-phosphate + Protein histidine | cytosol | 2.7.1.69 | pac:PPA0679 or pak:HMPREF0675_3339 | -
R06228 | H2O + Trehalose 6-phosphate <-> Phosphate + TRHL | cytosol | 3.1.3.12 | pav:TIA2EST22_04785 | -
Maltose alpha-D-glucosylmutase | Maltose <-> TRHL | cytosol | 5.4.99.16 | pak:HMPREF0675_4175 | -
Udpglucose:D-Glucose-6-Phosphate 1-Alpha-D-Glucosyltransferase, Nucleus | UDP-glucose + 6-O-phosphonato-alpha-D-glucopyranose <-> UDP + Trehalose 6-phosphate | cytosol | 2.4.1.15 | pak:HMPREF0675_4019 | -
R06212 | Sucrose + Protein N-pros-phosphohistidine <-> 6-Phosphosucrose + Protein histidine | cytosol | 2.7.1.69 | scp:HMPREF0833_11118 or pak:HMPREF0675_4203 | -
maltose glucohydrolase | H2O + Maltose <-> 2 ALPHA-D-GLUCOSE | cytosol | 3.2.1.20 | pak:HMPREF0675_4668 or pac:PPA1630 or pak:HMPREF0675_5412 | -
R06088 | H2O + Sucrose <-> FRUCTOSE + ALPHA-D-GLUCOSE | cytosol | 3.2.1.20, 3.2.1.26, 3.2.1.48 | pak:HMPREF0675_4668 or pac:PPA1630 or pak:HMPREF0675_5412 | -
Alpha,Alpha-Trehalose:Orthophosphate Beta-D-Glucosyltransferase | beta-D-Glucose 1-phosphate + ALPHA-D-GLUCOSE -> Phosphate + TRHL | cytosol | 2.4.1.64 | pak:HMPREF0675_4170 or bii:BINDI_0106 | -
UDP-glucose:glycogen 4-alpha-D-glucosyltransferase | UDP -> UDP-glucose | cytosol | 2.4.1.11, 2.4.1.12, 2.4.1.168 | nre:BES08_13135 or tsm:ASU32_16520 or fbt:D770_17665 or gta:BCM27_16810 or hyd:PK28_09730 or mkr:MKOR_18010 or slac:SKTS_32390 | -
D-Glucoside glucohydrolase | D-Glucoside + H2O <-> ROH + D-Glucose | cytosol | 3.2.1.21 | noa:BKM31_32915 or lxy:O159_27230 or now:GBF35_11770 | -
Glycoside Hydrolase Family 77 Protein, Located In Cytosol | Maltose <-> D-Glucose + Amylose | cytosol | 2.4.1.25 | pak:HMPREF0675_4733 | -
1,4-alpha-D-Glucan:orthophosphate alpha-D-glucosyltransferase | Glucose-1-phosphate + Amylose <-> Phosphate + Starch | cytosol | 2.4.1.1 | pak:HMPREF0675_4177 or pak:HMPREF0675_4733 or pak:HMPREF0675_3081 | -
alpha-maltose 1-phosphate:(1->4)-alpha-D-glucan 4-alpha-D-maltosyltransferase | 4-O-alpha-D-glucopyranosyl-1-O-phosphonato-alpha-D-glucopyranose <-> Phosphate + 2 Amylose | cytosol | 2.4.99.16 | pak:HMPREF0675_4176 | -
Cellobiose Glucohydrolase | CELB + H2O <-> 2 beta-D-Glucose | cytosol | 3.2.1.21 | noa:BKM31_32915 or lxy:O159_27230 or now:GBF35_11770 | -
1,4-alpha-D-glucan glucohydrolase | H2O -> beta-D-Glucose | cytosol | 3.2.1.21, 3.2.1.3 | noa:BKM31_32915 or lxy:O159_27230 or now:GBF35_11770 | -
UDP glucuronic epimerase | UDPglucuronate <-> UDPgalacturonate | cytosol | 5.1.3.6 | deo:CAY53_10930 | -
ATP:alpha-maltose 1-phosphotransferase | ATP + Maltose <-> ADP + H+ + 4-O-alpha-D-glucopyranosyl-1-O-phosphonato-alpha-D-glucopyranose | cytosol | 2.7.1.175 | pak:HMPREF0675_4174 | -
Sucrose:1,4-alpha-D-glucan 4-alpha-D-glucosyltransferase | D-Fructose -> Sucrose | cytosol | 2.4.1.125, 2.4.1.4, 2.4.1.5 | pak:HMPREF0675_3957 | -